One subsystem of bin48.mdl (vicru93/Community-scale-metabolic-modelling-in-AD), a genome-scale metabolic model of an organism or community that the file does not name: 14 reactions and 13 genes.
The model file names no subsystems; reactions are grouped by the subsystem or pathway that their identifiers have in BiGG, VMH, KEGG or MetaCyc, so a group may be only a fragment of its pathway.

1. O3-acetyl-L-serine:hydrogen-sulfide 2-amino-2-carboxyethyltransferase, EC 2.5.1.65, 2.5.1.47
   H2S + O-Acetyl-L-serine => Acetate + L-Cysteine  (cytosol)
   Genes: bin48.fa_assembly.RAST.CDS.1064 and bin48.fa_assembly.RAST.CDS.1064_mRNA and bin48.fa_assembly.RAST.CDS.776 and bin48.fa_assembly.RAST.CDS.776_mRNA

2. L-Cysteine:2-oxoglutarate aminotransferase, EC 2.6.1.3, 2.6.1.1
   2-Oxoglutarate + L-Cysteine <=> L-Glutamate + Mercaptopyruvate  (cytosol)
   Genes: bin48.fa_assembly.RAST.CDS.1255 and bin48.fa_assembly.RAST.CDS.1255_mRNA and bin48.fa_assembly.RAST.CDS.529 and bin48.fa_assembly.RAST.CDS.529_mRNA

3. L-Cysteate:2-oxoglutarate aminotransferase, EC 2.6.1.1
   2-Oxoglutarate + L-Cysteate <=> L-Glutamate + 3-Sulfopyruvate  (cytosol)
   Genes: bin48.fa_assembly.RAST.CDS.1255 and bin48.fa_assembly.RAST.CDS.1255_mRNA and bin48.fa_assembly.RAST.CDS.529 and bin48.fa_assembly.RAST.CDS.529_mRNA

4. 2-keto-4-methylthiobutyrate transamination, EC 2.6.1.5, 2.6.1.57
   L-Glutamate + 4-methylthio 2-oxobutyrate => 2-Oxoglutarate + L-Methionine  (cytosol)

5. O-Succinyl-L-homoserine succinate-lyase (adding cysteine), EC 4.2.99.9, 2.5.1.48
   L-Cysteine + O-Succinyl-L-homoserine => Succinate + H+ + (2R)-2-azaniumyl-4-{[(2R)-2-azaniumyl-2-carboxylatoethyl]sulfanyl}butanoate  (cytosol)
   Genes: bin48.fa_assembly.RAST.CDS.149

6. O4-succinyl-L-homoserine:hydrogen sulfide S-(3-amino-3-carboxypropyl)transferase, EC 2.5.1.-, 2.5.1.48
   H2S + O-Succinyl-L-homoserine => Succinate + Homocysteine  (cytosol)
   Genes: bin48.fa_assembly.RAST.CDS.149

7. O-acetyl-L-homoserine acetate-lyase (L-homocysteine forming)
   H2S2O3 + O-Acetyl-L-homoserine + trdrd => Acetate + H+ + Sulfite + Homocysteine + trdox  (cytosol)
   Genes: bin48.fa_assembly.RAST.CDS.149

8. O-acetyl-L-homoserine:hydrogen sulfide S-(3-amino-3-carboxypropyl)transferase, EC 2.5.1.49, 4.2.99.10
   H2S + O-Acetyl-L-homoserine => Acetate + Homocysteine  (cytosol)
   Genes: bin48.fa_assembly.RAST.CDS.149

9. S-Adenosyl-L-homocysteine hydrolase, EC 3.3.1.1
   H2O + S-Adenosyl-homocysteine => Homocysteine + Adenosine  (cytosol)
   Genes: bin48.fa_assembly.RAST.CDS.226 and bin48.fa_assembly.RAST.CDS.226_mRNA

10. S-adenosyl-L-methionine carboxy-lyase [(5-deoxy-5-adenosyl)(3-aminopropyl)methylsulfonium-forming], EC 4.1.1.50
   S-Adenosyl-L-methionine + H+ => CO2 + S-Adenosylmethioninamine  (cytosol)

11. S-Adenosylmethioninamine:putrescine 3-aminopropyltransferase, EC 2.5.1.16
   S-Adenosylmethioninamine + Putrescine => H+ + 5-Methylthioadenosine + Spermidine  (cytosol)

12. S-methyl-5'-thioadenosine:phosphate S-methyl-5-thio-alpha-D-ribosyl-transferase, EC 2.4.2.28
   Phosphate + 5-Methylthioadenosine => Adenine + methylthioribose-1-phosphate  (cytosol)

13. 5-Methylthio-5-deoxy-D-ribose-1-phosphate ketol-isomerase, EC 5.3.1.23
   methylthioribose-1-phosphate <=> methylthioribulose-1-phosphate  (cytosol)
   Genes: bin48.fa_assembly.RAST.CDS.210 and bin48.fa_assembly.RAST.CDS.210_mRNA

14. S-Methyl-5-thio-D-ribulose-1-phosphate hydro-lyase, EC 4.2.1.109
   methylthioribulose-1-phosphate => 2,3-diketo5-methylthio-1-phosphopentane + H2O  (cytosol)

Subsystem: Cysteine and methionine metabolism